Lactococcus_lactis_subsp._lactis_Il1403_SEED_model (yw595/SEED): Reactions with no subsystem (part 1 of 4)
Organism: Lactococcus lactis subsp. lactis Il1403
554 reactions and 248 genes.

1. L-methionine S-oxide transport via ABC system (rxn05613)
   H2O [cytosol] + ATP [cytosol] + L-Methionine S-oxide [extracellular] -> ADP [cytosol] + Phosphate [cytosol] + H+ [cytosol] + L-Methionine S-oxide [cytosol]
   Genes: peg.326 and peg.327 and peg.328 and peg.329 and peg.331

2. Butyro-betaine ABC transport (rxn05193)
   H2O [cytosol] + ATP [cytosol] + Butyro-betaine [extracellular] -> ADP [cytosol] + Phosphate [cytosol] + H+ [cytosol] + Butyro-betaine [cytosol]
   Genes: peg.1492 and peg.1493

3. Lysophospholipase L2 (2-acylglycerophosphoglycerol, n-C18:1) (rxn08851), EC 3.1.1.5
   H2O + 2-Acyl-sn-glycero-3-phosphoglycerol octadec-11-enoyl <-> H+ + Glycerophosphoglycerol + octadecenoate  (cytosol)
   Genes: peg.1608

4. Lysophospholipase L1 (2-acylglycerophosphoglycerol, n-C14:0) (periplasm) (rxn08811), EC 3.1.1.5
   H2O + 1-Acyl-sn-glycero-3-phosphoglycerol tetradecanoyl <-> H+ + Glycerophosphoglycerol + Myristic acid  (cytosol)
   Genes: peg.1608

5. Glycerophosphodiester phosphodiesterase (Glycerophosphoglycerol) (rxn08669), EC 3.1.4.46
   H2O + Glycerophosphoglycerol <-> Glycerol-3-phosphate + Glycerol  (cytosol)
   Genes: (peg.2051) or (peg.225) or (peg.69)

6. glycerol-3-phosphate acyltransferase (C14:1) (rxn08548), EC 2.3.1.15
   Glycerol-3-phosphate + Tetradecenoyl-ACP -> ACP + 1-tetradec-7-enoyl-sn-glycerol 3-phosphate  (cytosol)
   Genes: peg.1001 and peg.75

7. 2-methylpropionyl-CoA:[acyl-carrier-protein] transferase (rxn05408), EC 2.3.1.0
   Isobutyryl-CoA + ACP <-> CoA + isobutyryl-ACP  (cytosol)
   Genes: peg.793

8. 2-methylpropionyl-ACP:malonyl-[acyl-carrier-protein] C-acyltransferase (decarboxylating) (rxn05409), EC 2.3.1.0
   H+ + Malonyl-acyl-carrierprotein- + isobutyryl-ACP -> CO2 + ACP + 4-methyl-3-oxo-pentanoyl-ACP  (cytosol)
   Genes: peg.791 and peg.795

9. 2-methylbutanoyl-CoA:[acyl-carrier-protein] transferase (rxn05358), EC 2.3.1.0
   2-Methylbutyryl-CoA + ACP <-> CoA + 2-methylbutyryl-ACP  (cytosol)
   Genes: peg.793

10. 4-methyl-3-oxo-hexanoyl-ACP:malonyl-[acyl-carrier-protein] C-acyltransferase (decarboxylating) (rxn05359), EC 2.3.1.0
   H+ + Malonyl-acyl-carrierprotein- + 2-methylbutyryl-ACP -> CO2 + ACP + 4-methyl-3-oxo-hexanoyl-ACP  (cytosol)
   Genes: peg.791 and peg.795

11. 3-methylbutanoyl-CoA:[acyl-carrier-protein] transferase (rxn05383), EC 2.3.1.0
   Isovaleryl-CoA + ACP <-> CoA + isovaleryl-ACP  (cytosol)
   Genes: peg.793

12. 3-methylbutanoyl-ACP:malonyl-[acyl-carrier-protein] C-acyltransferase (decarboxylating) (rxn05384), EC 2.3.1.0
   H+ + Malonyl-acyl-carrierprotein- + isovaleryl-ACP -> CO2 + ACP + 5-methyl-3-oxo-hexanoyl-ACP  (cytosol)
   Genes: peg.791 and peg.795

13. 14-methyl-pentadecanoyl-ACP:[acyl-carrier-protein] transferase (rxn05456), EC 2.3.1.0
   CoA + 14-methyl-pentadecanoyl-ACP <-> fa6coa + ACP  (cytosol)
   Genes: peg.793

14. isohexadecanoyl-1-acylglycerol-3-phosphate O-acyltransferase (rxn10219), EC 2.3.1.51
   fa6coa + 1-isohexadecanoyl-sn-glycerol 3-phosphate -> CoA + 1,2-diisohexadecanoyl-sn-glycerol 3-phosphate  (cytosol)
   Genes: peg.119

15. isohexadecanoyl-phosphatidate cytidylyltransferase (rxn10225), EC 2.7.7.41
   CTP + 1,2-diisohexadecanoyl-sn-glycerol 3-phosphate <-> PPi + CDP-1,2-diisohexadecanoylglycerol  (cytosol)
   Genes: peg.2184

16. isohexadecanoyl-CDPdiacylglycerol:sn-glycerol-3-phosphate 3-phosphatidyltransferase (rxn10264), EC 2.7.8.5
   Glycerol-3-phosphate + CDP-1,2-diisohexadecanoylglycerol <-> CMP + Diisohexadecanoylphosphatidylglycerophosphate  (cytosol)
   Genes: peg.2023

17. isohexadecanoyl-Diacylglycerol kinase (rxn10258), EC 2.7.1.107
   ATP + 1,2-Diisohexadecanoyl-sn-glycerol <-> ADP + 1,2-diisohexadecanoyl-sn-glycerol 3-phosphate  (cytosol)
   Genes: peg.1119

18. isohexadecanoyl-glycerol-3-phosphate O-acyltransferase (rxn10210), EC 2.3.1.15
   Glycerol-3-phosphate + fa6coa -> CoA + 1-isohexadecanoyl-sn-glycerol 3-phosphate  (cytosol)
   Genes: peg.1001 and peg.75

19. 12-methyl-tridecanoyl-ACP:[acyl-carrier-protein] transferase (rxn05455), EC 2.3.1.0
   CoA + 12-methyl-tridecanoyl-ACP <-> fa1coa + ACP  (cytosol)
   Genes: peg.793

20. isotetradecanoyl-glycerol-3-phosphate O-acyltransferase (rxn10207), EC 2.3.1.15
   Glycerol-3-phosphate + fa1coa -> CoA + 1-isotetradecanoyl-sn-glycerol 3-phosphate  (cytosol)
   Genes: peg.1001 and peg.75

21. isotetradecanoyl-1-acylglycerol-3-phosphate O-acyltransferase (rxn10216), EC 2.3.1.51
   fa1coa + 1-isotetradecanoyl-sn-glycerol 3-phosphate -> CoA + 1,2-diisotetradecanoyl-sn-glycerol 3-phosphate  (cytosol)
   Genes: peg.119

22. isotetradecanoyl-Diacylglycerol kinase (rxn10255), EC 2.7.1.107
   ATP + 1,2-Diisotetradecanoyl-sn-glycerol <-> ADP + 1,2-diisotetradecanoyl-sn-glycerol 3-phosphate  (cytosol)
   Genes: peg.1119

23. isotetradecanoyl-phosphatidate cytidylyltransferase (rxn10222), EC 2.7.7.41
   CTP + 1,2-diisotetradecanoyl-sn-glycerol 3-phosphate <-> PPi + CDP-1,2-diisotetradecanoylglycerol  (cytosol)
   Genes: peg.2184

24. isotetradecanoyl-CDPdiacylglycerol:sn-glycerol-3-phosphate 3-phosphatidyltransferase (rxn10261), EC 2.7.8.5
   Glycerol-3-phosphate + CDP-1,2-diisotetradecanoylglycerol <-> CMP + Diisotetradecanoylphosphatidylglycerophosphate  (cytosol)
   Genes: peg.2023

25. tetradecanoyl-ACP:[acyl-carrier-protein] transferase (rxn05457), EC 2.3.1.1
   CoA + Myristoyl-ACP <-> Myristoyl-CoA + ACP  (cytosol)
   Genes: peg.793

26. myristoyl-glycerol-3-phosphate O-acyltransferase (rxn10203), EC 2.3.1.15
   Glycerol-3-phosphate + Myristoyl-CoA -> CoA + 1-tetradecanoyl-sn-glycerol 3-phosphate  (cytosol)
   Genes: peg.1001 and peg.75

27. Lysophospholipase L1 (2-acylglycerophosphotidate, n-C14:0) (periplasm) (rxn08797), EC 3.1.1.5
   H2O + 1-tetradecanoyl-sn-glycerol 3-phosphate <-> H+ + Glycerol-3-phosphate + Myristic acid  (cytosol)
   Genes: peg.1608

28. glycerol-3-phosphate acyltransferase (C12:0) (rxn08546), EC 2.3.1.15
   Glycerol-3-phosphate + Dodecanoyl-ACP -> ACP + 1-dodecanoyl-sn-glycerol 3-phosphate  (cytosol)
   Genes: peg.1001 and peg.75

29. hexadecanoyl-ACP:[acyl-carrier-protein] transferase (rxn05458), EC 2.3.1.2
   CoA + hexadecanoyl-acp <-> Palmitoyl-CoA + ACP  (cytosol)
   Genes: peg.793

30. palmitoyl-glycerol-3-phosphate O-acyltransferase (rxn10202), EC 2.3.1.15
   Glycerol-3-phosphate + Palmitoyl-CoA -> CoA + 1-hexadecanoyl-sn-glycerol 3-phosphate  (cytosol)
   Genes: peg.1001 and peg.75

31. Lysophospholipase L1 (2-acylglycerophosphotidate, n-C16:0) (periplasm) (rxn08799), EC 3.1.1.5
   H2O + 1-hexadecanoyl-sn-glycerol 3-phosphate <-> H+ + Glycerol-3-phosphate + Palmitate  (cytosol)
   Genes: peg.1608

32. Phosphatidylglycerol synthase (n-C16:1) (rxn09112), EC 2.7.8.5
   Glycerol-3-phosphate + CDP-1,2-dihexadec-9-enoylglycerol <-> CMP + Phosphatidylglycerophosphate dihexadec-9-enoyl  (cytosol)
   Genes: peg.2023

33. Lysophospholipase L1 (2-acylglycerophosphotidate, n-C16:1) (periplasm) (rxn08800), EC 3.1.1.5
   H2O + 1-hexadec-9-enoyl-sn-glycerol 3-phosphate <-> H+ + Glycerol-3-phosphate + hexadecenoate  (cytosol)
   Genes: peg.1608

34. anteisopentadecanoyl-glycerol-3-phosphate O-acyltransferase (rxn10209), EC 2.3.1.15
   Glycerol-3-phosphate + fa4coa -> CoA + 1-anteisopentadecanoyl-sn-glycerol 3-phosphate  (cytosol)
   Genes: peg.1001 and peg.75

35. anteisopentadecanoyl-1-acylglycerol-3-phosphate O-acyltransferase (rxn10218), EC 2.3.1.51
   fa4coa + 1-anteisopentadecanoyl-sn-glycerol 3-phosphate -> CoA + 1,2-dianteisopentadecanoyl-sn-glycerol 3-phosphate  (cytosol)
   Genes: peg.119

36. anteisopentadecanoyl-Diacylglycerol kinase (rxn10257), EC 2.7.1.107
   ATP + 1,2-Dianteisopentadecanoyl-sn-glycerol <-> ADP + 1,2-dianteisopentadecanoyl-sn-glycerol 3-phosphate  (cytosol)
   Genes: peg.1119

37. anteisopentadecanoyl-phosphatidate cytidylyltransferase (rxn10224), EC 2.7.7.41
   CTP + 1,2-dianteisopentadecanoyl-sn-glycerol 3-phosphate <-> PPi + CDP-1,2-dianteisopentadecanoylglycerol  (cytosol)
   Genes: peg.2184

38. anteisopentadecanoyl-CDPdiacylglycerol:sn-glycerol-3-phosphate 3-phosphatidyltransferase (rxn10263), EC 2.7.8.5
   Glycerol-3-phosphate + CDP-1,2-dianteisopentadecanoylglycerol <-> CMP + Dianteisopentadecanoylphosphatidylglycerophosphate  (cytosol)
   Genes: peg.2023

39. Lysophospholipase L2 (2-acylglycerophosphotidate, n-C18:1) (rxn08823), EC 3.1.1.5
   H2O + 2-octadec-11-enoyl-sn-glycerol 3-phosphate <-> H+ + Glycerol-3-phosphate + octadecenoate  (cytosol)
   Genes: peg.1608

40. Lysophospholipase L2 (2-acylglycerophosphotidate, n-C14:1) (rxn08819), EC 3.1.1.5
   H2O + 2-tetradec-7-enoyl-sn-glycerol 3-phosphate <-> H+ + Glycerol-3-phosphate + tetradecenoate  (cytosol)
   Genes: peg.1608

41. Phosphatidylglycerol synthase (n-C18:0) (rxn09113), EC 2.7.8.5
   Glycerol-3-phosphate + CDP-1,2-dioctadecanoylglycerol <-> CMP + Phosphatidylglycerophosphate dioctadecanoyl  (cytosol)
   Genes: peg.2023

42. glycerol-3-phosphate acyltransferase (C18:0) (rxn08551), EC 2.3.1.15
   Glycerol-3-phosphate + Octadecanoyl-ACP -> ACP + 1-octadecanoyl-sn-glycerol 3-phosphate  (cytosol)
   Genes: peg.1001 and peg.75

43. 13-methyl-tetra-decanoyl-ACP:[acyl-carrier-protein] transferase (rxn05453), EC 2.3.1.0
   CoA + 13-methyl-tetra-decanoyl-ACP <-> fa3coa + ACP  (cytosol)
   Genes: peg.793

44. isopentadecanoyl-1-acylglycerol-3-phosphate O-acyltransferase (rxn10217), EC 2.3.1.51
   fa3coa + 1-isopentadecanoyl-sn-glycerol 3-phosphate -> CoA + 1,2-diisopentadecanoyl-sn-glycerol 3-phosphate  (cytosol)
   Genes: peg.119

45. isopentadecanoyl-Diacylglycerol kinase (rxn10256), EC 2.7.1.107
   ATP + 1,2-Diisopentadecanoyl-sn-glycerol <-> ADP + 1,2-diisopentadecanoyl-sn-glycerol 3-phosphate  (cytosol)
   Genes: peg.1119

46. isopentadecanoyl-phosphatidate cytidylyltransferase (rxn10223), EC 2.7.7.41
   CTP + 1,2-diisopentadecanoyl-sn-glycerol 3-phosphate <-> PPi + CDP-1,2-diisopentadecanoylglycerol  (cytosol)
   Genes: peg.2184

47. isopentadecanoyl-CDPdiacylglycerol:sn-glycerol-3-phosphate 3-phosphatidyltransferase (rxn10262), EC 2.7.8.5
   Glycerol-3-phosphate + CDP-1,2-diisopentadecanoylglycerol <-> CMP + Diisopentadecanoylphosphatidylglycerophosphate  (cytosol)
   Genes: peg.2023

48. isopentadecanoyl-glycerol-3-phosphate O-acyltransferase (rxn10208), EC 2.3.1.15
   Glycerol-3-phosphate + fa3coa -> CoA + 1-isopentadecanoyl-sn-glycerol 3-phosphate  (cytosol)
   Genes: peg.1001 and peg.75

49. 14-methyl-hexa-decanoyl-ACP:[acyl-carrier-protein] transferase (rxn05452), EC 2.3.1.0
   CoA + 14-methyl-hexa-decanoyl-ACP <-> fa12coa + ACP  (cytosol)
   Genes: peg.793

50. anteisoheptadecanoyl-1-acylglycerol-3-phosphate O-acyltransferase (rxn10215), EC 2.3.1.51
   fa12coa + 1-anteisoheptadecanoyl-sn-glycerol 3-phosphate -> CoA + 1,2-dianteisoheptadecanoyl-sn-glycerol 3-phosphate  (cytosol)
   Genes: peg.119

51. anteisoheptadecanoyl-Diacylglycerol kinase (rxn10254), EC 2.7.1.107
   ATP + 1,2-Dianteisoheptadecanoyl-sn-glycerol <-> ADP + 1,2-dianteisoheptadecanoyl-sn-glycerol 3-phosphate  (cytosol)
   Genes: peg.1119

52. anteisoheptadecanoyl-phosphatidate cytidylyltransferase (rxn10221), EC 2.7.7.41
   CTP + 1,2-dianteisoheptadecanoyl-sn-glycerol 3-phosphate <-> PPi + CDP-1,2-dianteisoheptadecanoylglycerol  (cytosol)
   Genes: peg.2184

53. anteisoheptadecanoyl-CDPdiacylglycerol:sn-glycerol-3-phosphate 3-phosphatidyltransferase (rxn10260), EC 2.7.8.5
   Glycerol-3-phosphate + CDP-1,2-dianteisoheptadecanoylglycerol <-> CMP + Dianteisoheptadecanoylphosphatidylglycerophosphate  (cytosol)
   Genes: peg.2023

54. anteisoheptadecanoyl-Phosphatidylglycerophosphate phosphohydrolase (rxn10266), EC 3.1.3.27
   H2O + Dianteisoheptadecanoylphosphatidylglycerophosphate -> Phosphate + H+ + Dianteisoheptadecanoylphosphatidylglycerol  (cytosol)
   Genes: INITIALGAPFILLING

55. anteisoheptadecanoyl-cardiolipin synthase (rxn10338)
   2 Dianteisoheptadecanoylphosphatidylglycerol <-> Glycerol + Anteisoheptadecanoylcardiolipin (B. subtilis)  (cytosol)
   Genes: (peg.1208) or (peg.983)

56. isohexadecanoyl-cardiolipin synthase (rxn10342)
   2 Diisohexadecanoylphosphatidylglycerol <-> Glycerol + Isohexadecanoylcardiolipin (B. subtilis)  (cytosol)
   Genes: (peg.1208) or (peg.983)

57. anteisopentadecanoyl-cardiolipin synthase (rxn10341)
   2 Dianteisopentadecanoylphosphatidylglycerol <-> Glycerol + Anteisopentadecanoylcardiolipin (B. subtilis)  (cytosol)
   Genes: (peg.1208) or (peg.983)

58. isopentadecanoyl-cardiolipin synthase (rxn10340)
   2 Diisopentadecanoylphosphatidylglycerol <-> Glycerol + Isopentadecanoylcardiolipin (B. subtilis)  (cytosol)
   Genes: (peg.1208) or (peg.983)

59. stearoyl-cardiolipin synthase (rxn10336)
   2 Phosphatidylglycerol dioctadecanoyl <-> Glycerol + Stearoylcardiolipin (B. subtilis)  (cytosol)
   Genes: (peg.1208) or (peg.983)

60. isotetradecanoyl-cardiolipin synthase (rxn10339)
   2 Diisotetradecanoylphosphatidylglycerol <-> Glycerol + Isotetradecanoylcardiolipin (B. subtilis)  (cytosol)
   Genes: (peg.1208) or (peg.983)

61. glycerol transport in/out via diffusion reversible (rxn05581)
   Glycerol [cytosol] <-> Glycerol [extracellular]
   Genes: (peg.1279) or (peg.1665) or (peg.2102) or (peg.259)

62. myristoyl-cardiolipin synthase (rxn10335)
   2 Phosphatidylglycerol ditetradecanoyl <-> Glycerol + Myristoylcardiolipin (B. subtilis)  (cytosol)
   Genes: (peg.1208) or (peg.983)

63. palmitoyl-cardiolipin synthase (rxn10334)
   2 Phosphatidylglycerol dihexadecanoyl <-> Glycerol + Palmitoylcardiolipin (B. subtilis)  (cytosol)
   Genes: (peg.1208) or (peg.983)

64. isoheptadecanoyl-cardiolipin synthase (rxn10337)
   2 Diisoheptadecanoylphosphatidylglycerol <-> Glycerol + Isoheptadecanoylcardiolipin (B. subtilis)  (cytosol)
   Genes: (peg.1208) or (peg.983)

65. Biomass (bio00095)
   35.2379 H2O + 40.0531 ATP + 0.0114286 NAD + 0.0114286 NADP + 0.0114286 CoA + 0.0114286 FAD + 0.0114286 Pyridoxal phosphate + 0.0114286 S-Adenosyl-L-methionine + 0.303346 L-Glutamate + 0.0114286 Mn2+ + 0.475734 Glycine + 0.0114286 Zn2+ + 0.310965 L-Alanine + 0.0655116 GTP + 0.376206 L-Lysine + 0.172388 L-Aspartate + 0.0114286 GSH + 0.0114286 Sulfate + 0.224771 L-Arginine + 0.0403616 CTP + 0.303346 L-Glutamine + 0.251915 L-Serine + 0.0114286 TPP + 0.0114286 Cu2+ + 0.13191 L-Methionine + 0.0436068 UTP + 0.0114286 Ca2+ + 0.0633359 L-Tryptophan + 0.20477 L-Phenylalanine + 0.129053 L-Tyrosine + 0.0661932 L-Cysteine + 0.0114286 Tetrahydrofolate + 0.0114286 Cl- + 0.403826 L-Leucine + 0.0127444 dATP + 0.0114286 Putrescine + 0.095242 L-Histidine + 0.18715 L-Proline + 0.172388 L-Asparagine + 0.0114286 Co2+ + 0.357634 L-Valine + 0.217152 L-Threonine + 0.0114286 10-Formyltetrahydrofolate + 0.0114286 K+ + 0.0114286 Riboflavin + 0.00696223 dGTP + 0.0114286 Mg_Mg + 0.0114286 Spermidine + 0.314298 L-Isoleucine + 0.0114286 5-Methyltetrahydrofolate + 0.00696223 dCTP + 0.0127444 TTP + 0.00185936 Bactoprenyl diphosphate + 0.0114286 Fe2+ + 0.0114286 fe3 + 0.00185936 tcam + 0.0114286 ACP + 0.0114286 2-Demethylmenaquinone 8 + 0.0114286 Menaquinone 8 + 0.00185936 Peptidoglycan polymer (n subunits) + 0.00185936 glycerol teichoic acid (n=45), linked, unsubstituted + 0.00185936 glycerol teichoic acid (n=45), linked, D-ala substituted + 0.00185936 glycerol teichoic acid (n=45), linked, glucose substituted + 0.00185936 Stearoyllipoteichoic acid (n=24), linked, unsubstituted + 0.00185936 Isoheptadecanoyllipoteichoic acid (n=24), linked, unsubstituted + 0.00185936 Anteisoheptadecanoyllipoteichoic acid (n=24), linked, unsubstituted + 0.00185936 Stearoyllipoteichoic acid (n=24), linked, glucose substituted + 0.00185936 Isoheptadecanoyllipoteichoic acid (n=24), linked, glucose substituted + 0.00185936 Anteisoheptadecanoyllipoteichoic acid (n=24), linked, glucose substituted + 0.00185936 Stearoyllipoteichoic acid (n=24), linked, N-acetyl-D-glucosamine + 0.00185936 Isoheptadecanoyllipoteichoic acid (n=24), linked, N-acetyl-D-glucosamine + 0.00185936 Anteisoheptadecanoyllipoteichoic acid (n=24), linked, N-acetyl-D-glucosamine + 0.00185936 Stearoyllipoteichoic acid (n=24), linked, D-alanine substituted + 0.00185936 Isoheptadecanoyllipoteichoic acid (n=24), linked, D-alanine substituted + 0.00185936 Anteisoheptadecanoyllipoteichoic acid (n=24), linked, D-alanine substituted + 0.017548 Stearoylcardiolipin (B. subtilis) + 0.017548 Isoheptadecanoylcardiolipin (B. subtilis) + 0.017548 Anteisoheptadecanoylcardiolipin (B. subtilis) + Protein biosynthesis + DNA replication + RNA transcription -> 40 ADP + 39.9886 Phosphate + 0.163409 PPi + 40 H+ + Biomass + 0.0114286 apo-ACP + 0.00743743 Peptidoglycan polymer (n-1 subunits)  (cytosol)
   Genes: UNIVERSAL

66. [Acyl-carrier-protein] 4'-pantetheine-phosphohydrolase (rxn06022), EC 3.1.4.14
   H2O + ACP <-> Phosphopantetheine + apo-ACP  (cytosol)
   Genes: GAPFILLING

67. Teichoic acid (glucose substituted) export (rxn10195), EC 3.6.3.40
   Prenol-45n teichoic acid-glucose substituted + Peptidoglycan polymer (n-1 subunits) <-> Undecaprenylphosphate + glycerol teichoic acid (n=45), linked, glucose substituted  (cytosol)
   Genes: peg.937 and peg.938

68. Teichoic acid (unsubstituted) export (rxn10194), EC 3.6.3.40
   Prenol-45n teichoic acid + Peptidoglycan polymer (n-1 subunits) <-> Undecaprenylphosphate + glycerol teichoic acid (n=45), linked, unsubstituted  (cytosol)
   Genes: peg.937 and peg.938

69. UDPMurAc(oyl-L-Ala-D-gamma-Glu-L-Lys-D-Ala-D-Ala):undecaprenyl- (rxn03903), EC 2.7.8.13
   Undecaprenylphosphate + UDPMurAc(oyl-L-Ala-D-gamma-Glu-L-Lys-D-Ala-D-Ala) <-> UMP + MurAc(oyl-L-Ala-D-gamma-Glu-L-Lys-D-Ala-D-Ala)-diphospho- undecaprenol  (cytosol)
   Genes: peg.889

70. dCTP:uridine 5'-phosphotransferase (rxn01674), EC 2.7.1.48
   Uridine + dCTP <-> UMP + dCDP  (cytosol)
   Genes: peg.1702

71. dATP:uridine 5'-phosphotransferase (rxn01129), EC 2.7.1.48
   dATP + Uridine <-> UMP + dADP  (cytosol)
   Genes: peg.1702

72. dGTP:uridine 5'-phosphotransferase (rxn01370), EC 2.7.1.48
   dGTP + Uridine <-> UMP + dGDP  (cytosol)
   Genes: peg.1702

73. ATP:nucleoside-phosphate phosphotransferase (rxn00119), EC 2.7.4.4
   ATP + UMP <-> ADP + UDP  (cytosol)
   Genes: peg.2064

74. dTTP:uridine 5'-phosphotransferase (rxn01516), EC 2.7.1.48
   Uridine + TTP <-> UMP + dTDP  (cytosol)
   Genes: peg.1702

75. ATP:uridine 5'-phosphotransferase (rxn00709), EC 2.7.1.48
   ATP + Uridine <-> ADP + UMP  (cytosol)
   Genes: peg.1702

76. ITP:uridine 5'-phosphotransferase (rxn00715), EC 2.7.1.48
   ITP + Uridine <-> IDP + UMP  (cytosol)
   Genes: peg.1702

77. ITP:cytidine 5'-phosphotransferase (rxn00707), EC 2.7.1.48
   ITP + Cytidine <-> CMP + IDP  (cytosol)
   Genes: peg.1747

78. UDP-N-acetylglucosamine:undecaprenylphosphate N-acetylglucosamine -1-phosphate transferase (rxn08040), EC 2.7.8.33
   UDP-N-acetylglucosamine + Undecaprenylphosphate <-> UMP + Undecaprenyl diphospho N-acetyl-glucosamine  (cytosol)
   Genes: peg.1840

79. GTP:uridine 5'-phosphotransferase (rxn00713), EC 2.7.1.48
   GTP + Uridine <-> GDP + UMP  (cytosol)
   Genes: peg.1702

80. UTP:uridine 5'-phosphotransferase (rxn00712), EC 2.7.1.48
   UTP + Uridine <-> UDP + UMP  (cytosol)
   Genes: peg.1702

81. UDPMurAc(oyl-L-Ala-D-gamma-Glu-L-Lys-D-Ala-D-Ala):undecaprenyl- (rxn03904), EC 2.7.8.13
   Undecaprenylphosphate + UDP-N-acetylmuramoyl-L-alanyl-D-glutamyl-6-carboxy-L-lysyl-D-alanyl- D-alanine <-> UMP + Undecaprenyl-diphospho-N-acetylmuramoyl-L-alanyl-D-glutamyl-meso-2-6-diaminopimeloyl-D-alanyl-D-alanine  (cytosol)
   Genes: peg.889

82. dUTP:uridine 5'-phosphotransferase (rxn01679), EC 2.7.1.48
   Uridine + dUTP <-> UMP + dUDP  (cytosol)
   Genes: peg.1702

83. TECA4S (rxn10197)
   H2O + 30 UDP-glucose + 30 UDP-N-acetyl-D-galactosamine <-> 30 UDP + 30 UMP + tcam  (cytosol)
   Genes: INITIALGAPFILLING

84. dUTP:cytidine 5'-phosphotransferase (rxn01706), EC 2.7.1.48
   dUTP + Cytidine <-> CMP + dUDP  (cytosol)
   Genes: peg.1702

85. ATP:dTMP phosphotransferase (rxn01517), EC 2.7.4.4
   ATP + dUMP <-> ADP + dUDP  (cytosol)
   Genes: peg.2064

86. UDP-N-acetylglucosamine-N-acetylmuramyl-(pentapeptide)pyrophosphoryl-undecaprenol N-acetylglucosamine transferase (rxn03408), EC 2.4.1.227
   UDP-N-acetylglucosamine + Undecaprenyl-diphospho-N-acetylmuramoyl-L-alanyl-D-glutamyl-meso-2-6-diaminopimeloyl-D-alanyl-D-alanine <-> UDP + Undecaprenyl-diphospho-N-acetylmuramoyl--N-acetylglucosamine-L-ala-D-glu-meso-2-6-diaminopimeloyl-D-ala-D-ala  (cytosol)
   Genes: peg.1631

87. Peptidoglycan subunit synthesis (rxn10199)
   Undecaprenyl-diphospho-N-acetylmuramoyl--N-acetylglucosamine-L-ala-D-glu-meso-2-6-diaminopimeloyl-D-ala-D-ala + Peptidoglycan polymer (n-1 subunits) <-> Bactoprenyl diphosphate + Peptidoglycan polymer (n subunits)  (cytosol)
   Genes: (peg.2163) or (peg.394) or (peg.558)

88. Undecaprenyl-diphospho-N-acetylmuramoyl-(N-acetylglucosamine)- (rxn03409), EC 6.3.1.2
   ATP + NH3 + Undecaprenyl-diphospho-N-acetylmuramoyl--N-acetylglucosamine-L-ala-D-glu-meso-2-6-diaminopimeloyl-D-ala-D-ala -> ADP + Phosphate + H+ + Undecaprenyl-diphospho-N-acetylmuramoyl-(N-acetylglucosamine)-L-alanyl-D-glutaminyl-meso-2,6-diaminopimeloyl-D-alanyl-D-alanine  (cytosol)
   Genes: peg.2255

89. UDP-N-acetyl-D-mannosamine:N-acetyl-beta-D- (rxn03852), EC 2.4.1.187
   UDP-N-acetyl-D-mannosamine + Undecaprenyl diphospho N-acetyl-glucosamine <-> UDP + N-Acetyl-beta-D-mannosaminyl-1,4-N-acetyl-D- glucosaminyldiphosphoundecaprenol  (cytosol)
   Genes: INITIALGAPFILLING

90. CDP-glycerol:poly(glycerophosphate) glycerophosphotransferase (rxn10192), EC 2.7.8.12
   45 CDPglycerol + N-Acetyl-beta-D-mannosaminyl-1,4-N-acetyl-D- glucosaminyldiphosphoundecaprenol <-> 45 CMP + Prenol-45n teichoic acid  (cytosol)
   Genes: peg.941 and peg.949

91. Poly(glycerol-phosphate) alpha-glucosyltransferase (rxn10193), EC 2.4.1.52
   45 UDP-glucose + Prenol-45n teichoic acid <-> 45 UDP + Prenol-45n teichoic acid-glucose substituted  (cytosol)
   Genes: peg.1495 and peg.1496

92. D-alanine-poly(phosphoribitol) ligase (rxn10191), EC 6.1.1.13
   45 ATP + 45 D-Alanine + Prenol-45n teichoic acid -> 45 PPi + 45 AMP + Prenol-45n teichoic acid-alanine substituted  (cytosol)
   Genes: peg.1293 and peg.1294 and peg.1295 and peg.1296

93. Teichoic acid (D-alanine substituted) export (rxn10196), EC 3.6.3.40
   Prenol-45n teichoic acid-alanine substituted + Peptidoglycan polymer (n-1 subunits) <-> Undecaprenylphosphate + glycerol teichoic acid (n=45), linked, D-ala substituted  (cytosol)
   Genes: peg.937 and peg.938

94. NAD kinase (dTTP) (rxn10060), EC 2.7.1.23
   NAD + TTP <-> NADP + dTDP  (cytosol)
   Genes: peg.371

95. dTTP:cytidine 5'-phosphotransferase (rxn01515), EC 2.7.1.48
   TTP + Cytidine <-> CMP + dTDP  (cytosol)
   Genes: peg.1702

96. dGTP:cytidine 5'-phosphotransferase (rxn01510), EC 2.7.1.48
   dGTP + Cytidine <-> CMP + dGDP  (cytosol)
   Genes: peg.1702

97. guanylate kinase (GMP:dATP) (rxn09562), EC 2.7.4.8
   dATP + GMP <-> GDP + dADP  (cytosol)
   Genes: peg.1945

98. dATP:cytidine 5'-phosphotransferase (rxn01128), EC 2.7.1.48
   dATP + Cytidine <-> CMP + dADP  (cytosol)
   Genes: peg.1702

99. dCTP:cytidine 5'-phosphotransferase (rxn01705), EC 2.7.1.48
   dCTP + Cytidine <-> CMP + dCDP  (cytosol)
   Genes: peg.1702

100. UDP-N-acetylglucosamine-N-acetylmuramyl-(pentapeptide)pyrophosphoryl-undecaprenol N-acetylglucosamine transferase (rxn03933), EC 2.4.1.227
   UDP-N-acetylglucosamine + MurAc(oyl-L-Ala-D-gamma-Glu-L-Lys-D-Ala-D-Ala)-diphospho- undecaprenol <-> UDP + Undecaprenyl-diphospho-N-acetylmuramoyl-(N-acetylglucosamine)-L-alanyl-gamma-D-glutamyl-L-lysyl-D-alanyl-D-alanine  (cytosol)
   Genes: peg.1631

101. Undecaprenyl-diphospho-N-acetylmuramoyl-(N-acetylglucosamine)- (rxn03407), EC 6.3.1.2
   ATP + NH3 + Undecaprenyl-diphospho-N-acetylmuramoyl-(N-acetylglucosamine)-L-alanyl-gamma-D-glutamyl-L-lysyl-D-alanyl-D-alanine -> ADP + Phosphate + H+ + Undecaprenyl-diphospho-N-acetylmuramoyl-(N-acetylglucosamine)-L-alanyl-D-isoglutaminyl-L-lysyl-D-alanyl-D-alanine  (cytosol)
   Genes: peg.2255

102. anteisoheptadecanoyl-glycerol-3-phosphate O-acyltransferase (rxn10206), EC 2.3.1.15
   Glycerol-3-phosphate + fa12coa -> CoA + 1-anteisoheptadecanoyl-sn-glycerol 3-phosphate  (cytosol)
   Genes: peg.1001 and peg.75

103. 12-methyl-tetra-decanoyl-ACP:[acyl-carrier-protein] transferase (rxn05451), EC 2.3.1.0
   CoA + 12-methyl-tetra-decanoyl-ACP <-> fa4coa + ACP  (cytosol)
   Genes: peg.793

104. 15-methyl-hexa-decanoyl-ACP:[acyl-carrier-protein] transferase (rxn05454), EC 2.3.1.0
   CoA + 15-methyl-hexa-decanoyl-ACP <-> fa11coa + ACP  (cytosol)
   Genes: peg.793

105. isoheptadecanoyl-1-acylglycerol-3-phosphate O-acyltransferase (rxn10214), EC 2.3.1.51
   fa11coa + 1-isoheptadecanoyl-sn-glycerol 3-phosphate -> CoA + 1,2-diisoheptadecanoyl-sn-glycerol 3-phosphate  (cytosol)
   Genes: peg.119

106. isoheptadecanoyl-phosphatidate cytidylyltransferase (rxn10220), EC 2.7.7.41
   CTP + 1,2-diisoheptadecanoyl-sn-glycerol 3-phosphate <-> PPi + CDP-1,2-diisoheptadecanoylglycerol  (cytosol)
   Genes: peg.2184

107. isoheptadecanoyl-CDPdiacylglycerol:sn-glycerol-3-phosphate 3-phosphatidyltransferase (rxn10259), EC 2.7.8.5
   Glycerol-3-phosphate + CDP-1,2-diisoheptadecanoylglycerol <-> CMP + Diisoheptadecanoylphosphatidylglycerophosphate  (cytosol)
   Genes: peg.2023

108. isoheptadecanoyl-Phosphatidylglycerophosphate phosphohydrolase (rxn10265), EC 3.1.3.27
   H2O + Diisoheptadecanoylphosphatidylglycerophosphate -> Phosphate + H+ + Diisoheptadecanoylphosphatidylglycerol  (cytosol)
   Genes: INITIALGAPFILLING

109. isoheptadecanoyl-Diacylglycerol kinase (rxn10253), EC 2.7.1.107
   ATP + 1,2-Diisoheptadecanoyl-sn-glycerol <-> ADP + 1,2-diisoheptadecanoyl-sn-glycerol 3-phosphate  (cytosol)
   Genes: peg.1119

110. isoheptadecanoyl-glycerol-3-phosphate O-acyltransferase (rxn10205), EC 2.3.1.15
   Glycerol-3-phosphate + fa11coa -> CoA + 1-isoheptadecanoyl-sn-glycerol 3-phosphate  (cytosol)
   Genes: peg.1001 and peg.75

111. stearyl-ACP:[acyl-carrier-protein] transferase (rxn05459), EC 2.3.1.3
   CoA + Octodecanoyl-ACP <-> strcoa + ACP  (cytosol)
   Genes: peg.793

112. stearoyl-1-acylglycerol-3-phosphate O-acyltransferase (rxn10213), EC 2.3.1.51
   strcoa + 1-octadecanoyl-sn-glycerol 3-phosphate -> CoA + 1,2-dioctadecanoyl-sn-glycerol 3-phosphate  (cytosol)
   Genes: peg.119

113. CDP-diacylglycerol synthetase (n-C18:0) (rxn08311), EC 2.7.7.41
   CTP + 1,2-dioctadecanoyl-sn-glycerol 3-phosphate <-> PPi + CDP-1,2-dioctadecanoylglycerol  (cytosol)
   Genes: peg.2184

114. diacylglycerol kinase (n-C18:0) (rxn08299), EC 2.7.1.107
   ATP + 1,2-Diacyl-sn-glycerol dioctadecanoyl <-> ADP + 1,2-dioctadecanoyl-sn-glycerol 3-phosphate  (cytosol)
   Genes: peg.1119

115. stearoyl-glycerol-3-phosphate O-acyltransferase (rxn10204), EC 2.3.1.15
   Glycerol-3-phosphate + strcoa -> CoA + 1-octadecanoyl-sn-glycerol 3-phosphate  (cytosol)
   Genes: peg.1001 and peg.75

116. 1-octadecanoyl-sn-glycerol 3-phosphate O-acyltransferase (n-C18:0) (rxn08088), EC 2.3.1.51
   Octadecanoyl-ACP + 1-octadecanoyl-sn-glycerol 3-phosphate -> ACP + 1,2-dioctadecanoyl-sn-glycerol 3-phosphate  (cytosol)
   Genes: peg.119

117. Lysophospholipase L1 (2-acylglycerophosphotidate, n-C18:0) (periplasm) (rxn08801), EC 3.1.1.5
   H2O + 1-octadecanoyl-sn-glycerol 3-phosphate <-> H+ + Glycerol-3-phosphate + ocdca  (cytosol)
   Genes: peg.1608

118. glycerol-3-phosphate acyltransferase (C14:0) (rxn08547), EC 2.3.1.15
   Glycerol-3-phosphate + Myristoyl-ACP -> ACP + 1-tetradecanoyl-sn-glycerol 3-phosphate  (cytosol)
   Genes: peg.1001 and peg.75

119. 1-tetradecanoyl-sn-glycerol 3-phosphate O-acyltransferase (n-C14:0) (rxn08084), EC 2.3.1.51
   Myristoyl-ACP + 1-tetradecanoyl-sn-glycerol 3-phosphate -> ACP + 1,2-ditetradecanoyl-sn-glycerol 3-phosphate  (cytosol)
   Genes: peg.119

120. CDP-diacylglycerol synthetase (n-C14:0) (rxn08307), EC 2.7.7.41
   CTP + 1,2-ditetradecanoyl-sn-glycerol 3-phosphate <-> PPi + CDP-1,2-ditetradecanoylglycerol  (cytosol)
   Genes: peg.2184

121. Phosphatidylglycerol synthase (n-C14:0) (rxn09109), EC 2.7.8.5
   Glycerol-3-phosphate + CDP-1,2-ditetradecanoylglycerol <-> CMP + Phosphatidylglycerophosphate ditetradecanoyl  (cytosol)
   Genes: peg.2023

122. diacylglycerol kinase (n-C14:0) (rxn08295), EC 2.7.1.107
   ATP + 1,2-Diacyl-sn-glycerol ditetradecanoyl <-> ADP + 1,2-ditetradecanoyl-sn-glycerol 3-phosphate  (cytosol)
   Genes: peg.1119

123. myristoyl-1-acylglycerol-3-phosphate O-acyltransferase (rxn10212), EC 2.3.1.51
   Myristoyl-CoA + 1-tetradecanoyl-sn-glycerol 3-phosphate -> CoA + 1,2-ditetradecanoyl-sn-glycerol 3-phosphate  (cytosol)
   Genes: peg.119

124. Lysophospholipase L2 (2-acylglycerophosphotidate, n-C14:0) (rxn08818), EC 3.1.1.5
   H2O + 2-tetradecanoyl-sn-glycerol 3-phosphate <-> H+ + Glycerol-3-phosphate + Myristic acid  (cytosol)
   Genes: peg.1608

125. glycerol-3-phosphate transport in via proton symport (rxn05578)
   H+ [extracellular] + Glycerol-3-phosphate [extracellular] <-> H+ [cytosol] + Glycerol-3-phosphate [cytosol]
   Genes: peg.570

126. glycerol-3-phosphate dehydrogenase (demethylmenaquinone-8) (rxn08558), EC 1.1.5.3, 1.1.99.5
   Glycerol-3-phosphate + 2-Demethylmenaquinone 8 -> Glycerone-phosphate + 2-Demethylmenaquinol 8  (cytosol)
   Genes: peg.1280

127. D-Fructose 1-phosphate D-glyceraldehyde-3-phosphate-lyase (rxn01870), EC 4.1.2.13
   D-fructose-1-phosphate <-> Glycerone-phosphate + D-Glyceraldehyde  (cytosol)
   Genes: peg.1956

128. fumarate reductase (rxn08528), EC 1.3.99.1
   Fumarate + 2-Demethylmenaquinol 8 <-> Succinate + 2-Demethylmenaquinone 8  (cytosol)
   Genes: peg.1156

129. fumarate reductase (rxn08527), EC 1.3.99.1
   Fumarate + Menaquinol 8 <-> Succinate + Menaquinone 8  (cytosol)
   Genes: peg.1156